Pentose and glucuronate interconversions in Mycoplasmoides pneumoniae
Subsystem of 2104.332 (emmamglass/ProbioticsAndWomensHealth), a genome-scale metabolic model of Mycoplasmoides pneumoniae. It holds 4 reactions and 4 genes.
The model file names no subsystems; reactions are grouped by the subsystem or pathway that their identifiers have in BiGG, VMH, KEGG or MetaCyc, so a group may be only a fragment of its pathway.
Identifiers like mpm:MPNA6670 are KEGG genes, often of other species, which seem to stand in for this genome's matching genes.

reaction | equation | compartment | EC | gene rule | PMID
GALU | Glucose-1-phosphate + UTP <-> PPi + UDP-glucose | cytosol | 2.7.7.9 | mpm:MPNA6670 | -
L-ribulose-5-phosphate 4-epimerase | L-ribulose-5-phosphate <-> D-Xylulose5-phosphate | cytosol | 5.1.3.4 | mpm:MPNA4980 | -
Ribulose Phosphate 3 Epimerase | L-ribulose-5-phosphate <-> L-Xylulose 5-phosphate | cytosol | 5.-.-.-, 5.1.3.1, 5.1.3.22 | mpj:MPNE_0572 | -
3-dehydro-L-gulonate-6-phosphate carboxy-lyase | 3-keto-L-gulonate-6-phosphate + H+ -> CO2 + L-Xylulose 5-phosphate | cytosol | 4.1.1.85 | mpm:MPNA4930 | -

Genes: mpm:MPNA6670, mpm:MPNA4980, mpj:MPNE_0572, mpm:MPNA4930